Aromatic AA biosynthesis in an organism or community that the file does not name
Subsystem of Geobacillus thermoglucosidasius genome-scale model (biosustain/p-thermo), a genome-scale metabolic model of an organism or community that the file does not name. It holds 12 reactions and 17 genes.

reaction | equation | compartment | EC | gene rule | PMID
R00674 | 2,3-Benzopyrrole + L-2-Amino-3-hydroxypropionic acid <=> Tryptophan + H2O | cytosol | 4.2.1.20, 4.2.1.122 | Gthg02389 or Gthg02388 | -
R02722 | (1S,2R)-1-C-(Indol-3-yl)glycerol 3-phosphate + L-2-Amino-3-hydroxypropionic acid <=> Glyceraldehyde 3-phosphate + Tryptophan + H2O | cytosol | 4.2.1.20 | Gthg02389 or Gthg02388 | -
R01073 | N-(5-Phosphoribosyl)anthranilic acid + Diphosphoric acid <=> 5-Phosphoribosyl 1-pyrophosphate + Anthranilate | cytosol | 2.4.2.18 | Gthg02392 | -
R00985 | Ammonia + (3R,4R)-3-[(1-Carboxyethenyl)oxy]-4-hydroxycyclohexa-1,5-diene-1-carboxylate <=> Anthranilate + Pyruvic acid + H2O | cytosol | 4.1.3.27 | Gthg03874 or Gthg02393 | -
R01714 | O5-(1-Carboxyvinyl)-3-phosphoshikimate <=> (3R,4R)-3-[(1-Carboxyethenyl)oxy]-4-hydroxycyclohexa-1,5-diene-1-carboxylate + Orthophosphoric acid | cytosol | 4.2.3.5 | Gthg02396 | -
R01826 | H2O + D-Erythrose 4-phosphate + Phosphoenolpyruvic acid <=> 3-Deoxy-D-arabino-hept-2-ulosonate 7-phosphate + Orthophosphoric acid | cytosol | 2.5.1.54 | Gthg03050 | -
R02412 | 3,4,5-Trihydroxy-1-cyclohexenecarboxylic acid + tRNA(Glu) <=> Shikimate 5-phosphate + ADP | cytosol | 2.7.1.71 | Gthg02272 | -
R02413 | 3,4,5-Trihydroxy-1-cyclohexenecarboxylic acid + NADP+ <=> 3-Dehydroshikimate + Reduced nicotinamide adenine dinucleotide phosphate + H+ | cytosol | 1.1.1.25, 1.1.1.282 | Gthg02756 | -
R00694 | (S)-alpha-Amino-beta-phenylpropionic acid + Oxoglutaric acid <=> Phenylpyruvic acid + Glutamate | cytosol | 2.6.1.1, 2.6.1.5, 2.6.1.9, 2.6.1.57 | Gthg04174 or Gthg03232 or Gthg02360 or Gthg02387 or Gthg00536 or Gthg00466 | -
R01373 | Phenylpyruvic acid + CO2 + H2O <=> Prephenic acid | cytosol | 4.2.1.51, 4.2.1.91 | Gthg02838 | -
R01728 | Nadide + Prephenic acid <=> p-Hydroxyphenylpyruvic acid + CO2 + Reduced nicotinamide adenine dinucleotide + H+ | cytosol | 1.3.1.12 | Gthg02386 | -
R00734 | p-Hydroxyphenylpyruvic acid + Glutamate <=> Oxoglutaric acid + Tyrosine | cytosol | 2.6.1.1, 2.6.1.5, 2.6.1.9, 2.6.1.57 | Gthg04174 or Gthg02360 or Gthg02387 or Gthg00536 or Gthg03232 or Gthg00466 | -